One subsystem of Automatically generated from KEGG database (eljungqvist/eciGEL), a genome-scale metabolic model of an organism or community that the file does not name: 4 reactions and 2 genes.

1. ATP:sulfate adenylyltransferase, EC 2.7.7.4
   ATP + Sulfate + H+ -> Diphosphate + Adenylyl sulfate  (cytosol)
   Genes: IB49_12595
   Note: Included by getKEGGModelForOrganism (using HMMs)

2. ATP:sulfate adenylyltransferase (reversible), EC 2.7.7.4
   Diphosphate + Adenylyl sulfate -> ATP + Sulfate + H+  (cytosol)
   Genes: IB49_12595
   Note: Included by getKEGGModelForOrganism (using HMMs)

3. ATP:sulfate adenylyltransferase, EC 2.7.7.4
   ATP + Sulfate + H+ -> Diphosphate + Adenylyl sulfate  (cytosol)
   Genes: IB49_12600
   Note: Included by getKEGGModelForOrganism (using HMMs)

4. ATP:sulfate adenylyltransferase (reversible), EC 2.7.7.4
   Diphosphate + Adenylyl sulfate -> ATP + Sulfate + H+  (cytosol)
   Genes: IB49_12600
   Note: Included by getKEGGModelForOrganism (using HMMs)

Genes: IB49_12595, IB49_12600

Subsystem: Purine metabolism, Monobactam biosynthesis, Sulfur metabolism